E. coli iJR904 (bioasp/meneco-pp): Arginine and proline metabolism
Organism: an organism or community that the file does not name
36 reactions.
The model file names no subsystems; reactions are grouped by the subsystem or pathway that their identifiers have in BiGG, VMH, KEGG or MetaCyc, so a group may be only a fragment of its pathway.

reaction | equation | compartment | EC | gene rule | PMID
Aminobutyraldehyde dehydrogenase | 4-Aminobutanal + H2O + NAD+ → 2 H+ + 4-Aminobutanoate + NADH | cytosol | 1.2.1.-, 1.2.1.19, 1.2.1.3 | - | -
4-aminobutyrate transaminase | 4-Aminobutanoate + 2-Oxoglutarate → glu-L + Succinic semialdehyde | cytosol | 2.6.1.19 | - | -
N-acetylglutamate synthase | Acetyl-CoA + glu-L → H+ + N-Acetyl-L-glutamate + CoA | cytosol | 2.3.1.1 | - | -
Acetylglutamate kinase | N-Acetyl-L-glutamate + ATP C10H12N5O13P3 → ADP C10H12N5O10P2 + N-Acetyl-L-glutamyl 5-phosphate | cytosol | 2.7.2.8 | - | -
N-acetyl-g-glutamyl-phosphate reductase | N-Acetyl-L-glutamate 5-semialdehyde + NADP+ + Phosphate ⇌ H+ + NADPH + N-Acetyl-L-glutamyl 5-phosphate | cytosol | 1.2.1.38 | - | -
Acetylornithine transaminase | N2-Acetyl-L-ornithine + 2-Oxoglutarate ⇌ glu-L + N-Acetyl-L-glutamate 5-semialdehyde | cytosol | 2.6.1.11 | - | -
Glutamate 5-kinase | ATP C10H12N5O13P3 + glu-L → ADP C10H12N5O10P2 + L-Glutamate 5-phosphate | cytosol | 2.7.2.11 | - | -
Glutamate-5-semialdehyde dehydrogenase | L-Glutamate 5-phosphate + H+ + NADPH → L-Glutamate 5-semialdehyde + NADP+ + Phosphate | cytosol | 1.2.1.41 | - | -
L-glutamate 5-semialdehyde dehydratase (spontaneous) | L-Glutamate 5-semialdehyde → H+ + H2O + 1-Pyrroline-5-carboxylate | cytosol | - | - | -
1-pyrroline-5-carboxylate dehydrogenase | 1-Pyrroline-5-carboxylate + 2 H2O + NAD+ → H+ + glu-L + NADH | cytosol | 1.2.1.88, 1.5.1.12 | - | -
Pyrroline-5-carboxylate reductase | 1-Pyrroline-5-carboxylate + 2 H+ + NADPH → pro-L + NADP+ | cytosol | 1.5.1.2 | - | -
Proline dehydrogenase | FAD + pro-L → H+ + FADH2 + 1-Pyrroline-5-carboxylate | cytosol | 1.5.-.-, 1.5.99.8 | - | -
Succinate-semialdehyde dehydrogenase (NAD) | H2O + NAD+ + Succinic semialdehyde → Succinate + 2 H+ + NADH | cytosol | 1.2.1.16, 1.2.1.24 | - | -
Acetylornithine deacetylase | N2-Acetyl-L-ornithine + H2O → Acetate + Ornithine | cytosol | 3.5.1.14, 3.5.1.16 | - | -
Ornithine carbamoyltransferase | Carbamoyl phosphate + Ornithine ⇌ H+ + citr-L + Phosphate | cytosol | 2.1.3.3 | - | -
Ornithine Decarboxylase | H+ + Ornithine → Putrescine + CO2 | cytosol | 4.1.1.17 | - | -
Spermidine synthase | S-Adenosylmethioninamine + Putrescine → H+ + 5-Methylthioadenosine + Spermidine | cytosol | 2.5.1.16 | - | -
Methylthioadenosine nucleosidase | 5-Methylthioadenosine + H2O → Adenine + 5-Methylthio-D-ribose | cytosol | 3.2.2.16, 3.2.2.9 | - | -
5-methylthioribose kinase | 5-Methylthio-D-ribose + ATP C10H12N5O13P3 → ADP C10H12N5O10P2 + H+ + 5-Methylthio-5-deoxy-D-ribose 1-phosphate | cytosol | 2.7.1.100 | - | -
5-methylthioribose-1-phosphate isomerase | 5-Methylthio-5-deoxy-D-ribose 1-phosphate ⇌ 5-Methylthio-5-deoxy-D-ribulose 1-phosphate | cytosol | 5.3.1.23 | - | -
5-Methylthio-5-deoxy-D-ribulose 1-phosphate dehydratase | 5-Methylthio-5-deoxy-D-ribulose 1-phosphate → H2O + 2,3-diketo-5-methylthio-1-phosphopentane | cytosol | 4.2.1.109 | - | -
2,3-diketo-5-methylthio-1-phosphopentane degradation reaction | 2,3-diketo-5-methylthio-1-phosphopentane + H2O + O2 → 2 H+ + 2-keto-4-methylthiobutyrate + Phosphate + Formate | cytosol | - | - | -
2,3-diketo-5-methylthio-1-phosphopentane degradation reaction | 2,3-diketo-5-methylthio-1-phosphopentane + 3 H2O + 2 NAD+ → 4 H+ + 2-keto-4-methylthiobutyrate + Phosphate + Formate + 2 NADH | cytosol | - | - | -
Glutathionylspermidine synthetase | ATP C10H12N5O13P3 + Reduced glutathione + Spermidine → ADP C10H12N5O10P2 + H+ + Glutathionylspermidine + Phosphate | cytosol | 6.3.1.8, 6.3.1.9 | - | -
Glutathionylspermidine amidase | Glutathionylspermidine + H2O → Reduced glutathione + Spermidine | cytosol | 3.5.1.-, 3.5.1.78 | - | -
Spermidine acetyltransferase | Acetyl-CoA + Spermidine → H+ + N1-Acetylspermidine + CoA | cytosol | 2.3.1.57 | - | -
Spermidine acetyltransferase (N8) | Acetyl-CoA + Spermidine → H+ + N8-Acetylspermidine + CoA | cytosol | 2.3.1.57, 2.6.1.29 | - | -
Adenosylmethionine decarboxylase | S-Adenosyl-L-methionine + H+ → CO2 + S-Adenosylmethioninamine | cytosol | 4.1.1.50 | - | -
Agmatinase | Agmatine + H2O → Urea CH4N2O + Putrescine | cytosol | 3.5.3.11 | - | -
Aminopeptidase (pro-gly) | H2O + L-Prolinylglycine → pro-L + Glycine | cytosol | - | - | -
Arginine decarboxylase | arg-L + H+ → Agmatine + CO2 | periplasm | 4.1.1.19 | - | -
Argininosuccinate lyase | N(omega)-(L-Arginino)succinate ⇌ arg-L + Fumarate | cytosol | 4.3.2.1 | - | -
Arginine succinyltransferase | arg-L + Succinyl-CoA → N2-Succinyl-L-arginine + H+ + CoA | cytosol | 2.3.1.109 | - | -
Succinylarginine dihydrolase | 2 H2O + 2 H+ + N2-Succinyl-L-arginine → N2-Succinyl-L-ornithine + CO2 + 2 Ammonium | cytosol | 3.5.3.23 | - | -
Carbamoyl-phosphate synthase (glutamine-hydrolysing) | 2 ATP C10H12N5O13P3 + gln-L + H2O + Bicarbonate → 2 ADP C10H12N5O10P2 + 2 H+ + glu-L + Carbamoyl phosphate + Phosphate | cytosol | 6.3.5.5 | - | -
Succinylglutamate desuccinylase | H2O + N2-Succinyl-L-glutamate → Succinate + glu-L | cytosol | 3.5.1.96 | - | -